L_lactis_310 (DriesClose/Validation-PaRMMoSaHN): L-lysine biosynthesis I
Organism: an organism or community that the file does not name
8 reactions and 6 genes.

1. ATP:L-aspartate 4-phosphotransferase (rxn00337_c0), EC 2.7.2.4
   ATP + L-Aspartate <-> ADP + 4-Phospho-L-aspartate  (cytosol)
   Genes: MAHDIM_04450
   KEGG R00480; MetaNetX MNXR96085

2. L-Aspartate-4-semialdehyde:NADP+ oxidoreductase (phosphorylating) (rxn01643_c0), EC 1.2.1.11
   Phosphate + NADP + L-Aspartate4-semialdehyde <-> H+ + NADPH + 4-Phospho-L-aspartate  (cytosol)
   Genes: MAHDIM_09135
   KEGG R02291; MetaNetX MNXR96039

3. L-Aspartate-4-semialdehyde hydro-lyase (adding pyruvate and cyclizing) (rxn01644_c0), EC 4.3.3.7, 4.2.1.52
   Pyruvate + L-Aspartate4-semialdehyde -> H2O + H+ + (2S,4S)-4-Hydroxy-2,3,4,5-tetrahydrodipicolinate  (cytosol)
   Genes: MAHDIM_09125

4. 2,3,4,5-Tetrahydrodipicolinate:NAD+ oxidoreductase (rxn02928_c0), EC 1.17.1.8, 1.3.1.26
   H+ + NADH + (2S,4S)-4-Hydroxy-2,3,4,5-tetrahydrodipicolinate -> H2O + NAD + tetrahydrodipicolinate  (cytosol)
   Genes: MAHDIM_08460

5. 2,3,4,5-Tetrahydrodipicolinate:NADP+ oxidoreductase (rxn02929_c0), EC 1.17.1.8, 1.3.1.26
   H+ + NADPH + (2S,4S)-4-Hydroxy-2,3,4,5-tetrahydrodipicolinate -> H2O + NADP + tetrahydrodipicolinate  (cytosol)
   Genes: MAHDIM_08460

6. LL-2,6-Diaminoheptanedioate 2-epimerase (rxn01974_c0), EC 5.1.1.7
   LL-2,6-Diaminopimelate <-> meso-2,6-Diaminopimelate  (cytosol)
   KEGG R02735; MetaNetX MNXR97143

7. meso-2,6-diaminoheptanedioate carboxy-lyase (L-lysine-forming) (rxn00313_c0), EC 4.1.1.20
   H+ + meso-2,6-Diaminopimelate -> CO2 + L-Lysine  (cytosol)
   Genes: MAHDIM_07315
   KEGG R00451; MetaNetX MNXR97141

8. N-Succinyl-L-2,6-diaminoheptanedioate:2-oxoglutarate amino-transferase (rxn03087_c0), EC 2.6.1.17
   2-Oxoglutarate + N-Succinyl-L-2,6-diaminopimelate <-> L-Glutamate + N-Succinyl-L-2-amino-6-oxopimelate  (cytosol)
   Genes: MAHDIM_04745
   KEGG R04475; MetaNetX MNXR104301